A KEGG organism pathway
Organism: Pseudomonas putida KT2440 (Prokaryotes > Bacteria > other Gammaproteobacteria > Pseudomonas)
Projected from a reference pathway through KEGG orthologs, so not all of it need apply to this organism.

[Reaction sequence 1]
1. beta-D-Glucose 6-phosphate => D-Glucono-1,5-lactone 6-phosphate. beta-D-Glucose 6-phosphate + NADP+ <=> D-Glucono-1,5-lactone 6-phosphate + NADPH + H+ (R02736, EC 1.1.1.363, 1.1.1.49). Catalysed by glucose-6-phosphate 1-dehydrogenase: zwfA (PP_1022), zwfB (PP_4042), zwf (PP_5351). Alternatively: beta-D-Glucose 6-phosphate + NAD+ <=> D-Glucono-1,5-lactone 6-phosphate + NADH + H+ (R10907, EC 1.1.1.363). Catalysed by glucose-6-phosphate 1-dehydrogenase: zwfA, zwfB, zwf.
2. D-Glucono-1,5-lactone 6-phosphate => 6-Phospho-D-gluconate. D-Glucono-1,5-lactone 6-phosphate + H2O <=> 6-Phospho-D-gluconate (R02035, EC 3.1.1.31). Catalysed by 6-phosphogluconolactonase: pgl (PP_1023); 6-phosphogluconolactonase: ppgL (PP_2021).
3. 6-Phospho-D-gluconate => D-Ribulose 5-phosphate. 6-Phospho-D-gluconate + NADP+ <=> D-Ribulose 5-phosphate + CO2 + NADPH + H+ (R01528, EC 1.1.1.44). Catalysed by 6-phosphogluconate dehydrogenase: gntZ (PP_4043). Alternatively: 6-Phospho-D-gluconate + NAD+ <=> D-Ribulose 5-phosphate + CO2 + NADH + H+ (R10221, EC 1.1.1.343). Catalysed by 6-phosphogluconate dehydrogenase: gntZ.
4. D-Ribulose 5-phosphate <=> D-Xylulose 5-phosphate (R01529, EC 5.1.3.1). Catalysed by ribulose-phosphate 3-epimerase: rpe (PP_0415).
5. From the product of step 3: D-Ribulose 5-phosphate <=> D-Ribose 5-phosphate. D-Ribose 5-phosphate <=> D-Ribulose 5-phosphate (R01056, EC 5.3.1.6). Catalysed by ribose 5-phosphate isomerase A: rpiA (PP_5150).
6. D-Ribose 5-phosphate + D-Xylulose 5-phosphate <=> Sedoheptulose 7-phosphate + D-Glyceraldehyde 3-phosphate. Sedoheptulose 7-phosphate + D-Glyceraldehyde 3-phosphate <=> D-Ribose 5-phosphate + D-Xylulose 5-phosphate (R01641, EC 2.2.1.1). Catalysed by transketolase: tktA (PP_4965).
7. Sedoheptulose 7-phosphate + D-Glyceraldehyde 3-phosphate <=> D-Erythrose 4-phosphate + D-Fructose 6-phosphate (R08575, EC 2.2.1.2). Catalysed by transaldolase: tal (PP_2168).
8. D-Erythrose 4-phosphate + D-Xylulose 5-phosphate <=> D-Fructose 6-phosphate + D-Glyceraldehyde 3-phosphate. D-Fructose 6-phosphate + D-Glyceraldehyde 3-phosphate <=> D-Erythrose 4-phosphate + D-Xylulose 5-phosphate (R01067, EC 2.2.1.1). Catalysed by transketolase: tktA.
9. D-Fructose 6-phosphate <=> alpha-D-Glucose 6-phosphate. alpha-D-Glucose 6-phosphate <=> D-Fructose 6-phosphate (R13199, EC 5.3.1.9). Catalysed by glucose-6-phosphate isomerase: pgi-I (PP_1808), pgi-II (PP_4701).
10. alpha-D-Glucose 6-phosphate <=> beta-D-Glucose 6-phosphate (R02739, EC 5.3.1.9). Catalysed by glucose-6-phosphate isomerase: pgi-I, pgi-II.

[Reaction sequence 2]
1. beta-D-Glucose 6-phosphate => D-Glucono-1,5-lactone 6-phosphate. Reaction R02736 (zwfA, zwfB, zwf), as in step 1 of reaction sequence 1.
2. D-Glucono-1,5-lactone 6-phosphate => 6-Phospho-D-gluconate. Reaction R02035 (pgl, ppgL), as in step 2 of reaction sequence 1.
3. 6-Phospho-D-gluconate => 2-Dehydro-3-deoxy-6-phospho-D-gluconate. 6-Phospho-D-gluconate <=> 2-Dehydro-3-deoxy-6-phospho-D-gluconate + H2O (R02036, EC 4.2.1.12). Catalysed by phosphogluconate dehydratase: edd (PP_1010).
4. 2-Dehydro-3-deoxy-6-phospho-D-gluconate <=> D-Glyceraldehyde 3-phosphate + Pyruvate (R05605, EC 4.1.2.14). Catalysed by 2-dehydro-3-deoxyphosphogluconate aldolase / (4S)-4-hydroxy-2-oxoglutarate aldolase: eda (PP_1024).

[Further reactions]
- D-Fructose 1,6-bisphosphate <=> D-Glyceraldehyde 3-phosphate. D-Fructose 1,6-bisphosphate <=> Glycerone phosphate + D-Glyceraldehyde 3-phosphate (R01068, EC 4.1.2.13). Catalysed by fructose-bisphosphate aldolase, class II: fba (PP_4960).
- D-Ribose 5-phosphate <=> 5-Phospho-alpha-D-ribose 1-diphosphate. ATP + D-Ribose 5-phosphate <=> AMP + 5-Phospho-alpha-D-ribose 1-diphosphate (R01049, EC 2.7.6.1). Catalysed by ribose-phosphate pyrophosphokinase: prs (PP_0722), PP_2744.
- 6-Phospho-D-gluconate => 6-Phospho-2-dehydro-D-gluconate. 6-Phospho-D-gluconate + NAD+ <=> 6-Phospho-2-dehydro-D-gluconate + NADH + H+ (R02032, EC 1.1.1.43). Catalysed by phosphogluconate 2-dehydrogenase: ptxD (PP_3376).
- 6-Phospho-D-gluconate => 6-Phospho-2-dehydro-D-gluconate. 6-Phospho-D-gluconate + NADP+ <=> 6-Phospho-2-dehydro-D-gluconate + NADPH + H+ (R02034, EC 1.1.1.43). Catalysed by phosphogluconate 2-dehydrogenase: ptxD.
- D-Glyceraldehyde 3-phosphate => 3-Phospho-D-glycerate. D-Glyceraldehyde 3-phosphate + NADP+ + H2O <=> 3-Phospho-D-glycerate + NADPH + H+ (R01058, EC 1.2.1.9). Catalysed by glyceraldehyde-3-phosphate dehydrogenase (NADP+): PP_3443.
- D-Fructose 1,6-bisphosphate => D-Fructose 6-phosphate. D-Fructose 1,6-bisphosphate + H2O <=> D-Fructose 6-phosphate + Orthophosphate (R00762, EC 3.1.3.11). Catalysed by fructose-1,6-bisphosphatase I: fbp (PP_5040).
- alpha-D-Glucose 6-phosphate <=> beta-D-Fructose 6-phosphate (R02740, EC 5.3.1.9). Catalysed by glucose-6-phosphate isomerase: pgi-I, pgi-II.
- D-Gluconic acid => 6-Phospho-D-gluconate. ATP + D-Gluconic acid <=> ADP + 6-Phospho-D-gluconate (R01737, EC 2.7.1.12). Catalysed by gluconokinase: gnuK (PP_3416).
- D-Gluconic acid <=> 2-Keto-D-gluconic acid. D-Gluconic acid + NADP+ <=> 2-Keto-D-gluconic acid + NADPH + H+ (R01739, EC 1.1.1.215). Catalysed by glyoxylate/hydroxypyruvate/2-ketogluconate reductase: ghrB (PP_1261).
- 2-Keto-D-gluconic acid => 6-Phospho-2-dehydro-D-gluconate. ATP + 2-Keto-D-gluconic acid <=> ADP + 6-Phospho-2-dehydro-D-gluconate (R02658, EC 2.7.1.13). Catalysed by dehydrogluconokinase: kguK (PP_3378).
- D-Gluconic acid => 2-Keto-D-gluconic acid. D-Gluconic acid + FAD <=> 2-Keto-D-gluconic acid + FADH2 (R01741, EC 1.1.99.3). Catalysed by gluconate 2-dehydrogenase alpha chain: PP_3383; gluconate 2-dehydrogenase gamma chain: PP_3384; gluconate 2-dehydrogenase (acceptor) , cytochrome c subunit: PP_3382, adhB (PP_3623).
- D-Glycerate => 2-Phospho-D-glycerate. D-Glycerate + ATP <=> 2-Phospho-D-glycerate + ADP (R08572, EC 2.7.1.165). Catalysed by glycerate 2-kinase: ttuD (PP_4300).
- D-Glucose => D-Glucono-1,5-lactone. D-Glucose + Quinone <=> D-Glucono-1,5-lactone + Hydroquinone (R00305, EC 1.1.5.9). Catalysed by glucose dehydrogenase: PP_1661.
- D-Ribose <=> D-Ribose 5-phosphate. ATP + D-Ribose <=> ADP + D-Ribose 5-phosphate (R01051, EC 2.7.1.15). Catalysed by ribokinase: rbsK (PP_2458).
- alpha-D-Ribose 1-phosphate <=> D-Ribose 5-phosphate (R01057, EC 5.4.2.2). Catalysed by phosphoglucomutase: pgm (PP_3578); phosphomannomutase / phosphoglucomutase: cpsG (PP_1777), algC (PP_5288).
- 2-Amino-2-deoxy-D-gluconate => 2-Dehydro-3-deoxy-D-gluconate. 2-Amino-2-deoxy-D-gluconate <=> 2-Dehydro-3-deoxy-D-gluconate + Ammonia (R01544, EC 4.3.1.9). Catalysed by glucosaminate ammonia-lyase: trxB (PP_0786).
- Deoxyribose <=> 2-Deoxy-D-ribose 5-phosphate. 2-Deoxy-D-ribose 5-phosphate + ADP <=> Deoxyribose + ATP (R02750, EC 2.7.1.15). Catalysed by ribokinase: rbsK.
- D-Glucose => D-Glucono-1,5-lactone. D-Glucose + Ubiquinone <=> D-Glucono-1,5-lactone + Ubiquinol (R06620, EC 1.1.5.2). Catalysed by quinoprotein glucose dehydrogenase: gcd (PP_1444).
- D-Ribose 1,5-bisphosphate => 5-Phospho-alpha-D-ribose 1-diphosphate. D-Ribose 1,5-bisphosphate + ATP <=> 5-Phospho-alpha-D-ribose 1-diphosphate + ADP (R06836, EC 2.7.4.23). Catalysed by ribose 1,5-bisphosphokinase: phnN (PP_4469).

The pathway described above: Pentose phosphate pathway - Pseudomonas putida KT2440
KEGG pathway ppu00030
Class: Metabolism > Carbohydrate metabolism

[Modules complete in this genome]
- Pentose phosphate pathway (Pentose phosphate cycle) (M00004)
- PRPP biosynthesis, ribose-5P => PRPP (M00005)
- Pentose phosphate pathway, oxidative phase, glucose-6P => ribulose-5P (M00006)
- Pentose phosphate pathway, non-oxidative phase, fructose-6P => ribose-5P (M00007)
- Entner-Doudoroff pathway, glucose-6P => glyceraldehyde-3P + pyruvate (M00008)
